One subsystem of Lactobacillus reuteri MM4-1A (opencobra/cobratoolbox), a genome-scale metabolic model of Limosilactobacillus reuteri MM4-1A: 41 reactions and 21 genes.

reaction | equation | compartment | EC | gene rule | PMID
D-alanine-polyphosphoribitol ligase | 45 D-alanine + 45 ATP + Prenol-45n teichoic acid -> 45 AMP + 45 H2O + 45 Diphosphate + Prenol-45n teichoic acid-alanine substituted | cytosol | - | 548485.3.peg.1822 and 548485.3.peg.1823 and 548485.3.peg.1824 and 548485.3.peg.1825 | -
glucosamine-1-phosphate N-acetyltransferase | Acetyl-CoA + D-Glucosamine 1-phosphate -> N-Acetyl-D-glucosamine 1-phosphate + CoA + H+ | cytosol | 2.3.1.157, 2.3.1.4 | 548485.3.peg.1407 | -
glutamine synthetase (uaaAgld) | ATP + Ammonium + Undecaprenyl-diphospho-N-acetylmuramoyl-(N-acetylglucosamine)-L-alanyl-D-glutamyl-L-lysyl-D-alanyl-D-alanine -> ADP + H+ + phosphate + Undecaprenyl-diphospho-N-acetylmuramoyl-(N-acetylglucosamine)-L-alanyl-D-glutaminyl-L-lysyl-D-alanyl-D-alanine | cytosol | 6.3.1.2 | 548485.3.peg.1484 | -
Hexadecanoyl(palmitoyl)-glycerol-3-phosphate O-acyltransferase | Glycerol 3-phosphate + fa6coa,Iso-C16:0 CoA Isohexadecanoyl-CoA <-> 1-hexadecanoyl-sn-glycerol 3-phosphate + CoA | cytosol | - | 548485.3.peg.1170 and 548485.3.peg.1527 | -
phosphoglucosamine mutase | D-Glucosamine 1-phosphate <-> D-Glucosamine 6-phosphate | cytosol | 5.4.2.10 | 548485.3.peg.1655 or 548485.3.peg.587 | -
Polyglycerol-phosphate alpha-glucosyltransferase | Prenol-45n teichoic acid + 45 UDPglucose <-> 45 H+ + Prenol-45n teichoic acid-glucose substituted + 45 UDP | cytosol | - | 548485.3.peg.260 and 548485.3.peg.261 | -
Stearoyl-glycerol-3-phosphate O-acyltransferase | Glycerol 3-phosphate + Stearoyl-CoA (n-C18:0CoA) -> 1-octadecanoyl-sn-glycerol 3-phosphate + CoA | cytosol | - | 548485.3.peg.1170 and 548485.3.peg.1527 | -
Tetradecanoyl-CoA(myristoyl)-glycerol-3-phosphate O-acyltransferase | Glycerol 3-phosphate + Tetradecanoyl-CoA (n-C14:0CoA) <-> 1-tetradecanoyl-sn-glycerol 3-phosphate + CoA | cytosol | - | 548485.3.peg.1170 and 548485.3.peg.1527 | -
Myristoyl-lipoteichoic acid synthesis n=24 linked glucose substituted | Myristoyllipoteichoic acid (n=24), linked, unsubstituted + 24 UDPglucose <-> 24 H+ + Myristoyllipoteichoic acid (n=24), linked, glucose substituted + 24 UDP | cytosol | - | 548485.3.peg.260 and 548485.3.peg.261 | -
Palmitoyl-lipoteichoic acid synthesis n=24 linked glucose substituted | Palmitoyllipoteichoic acid (n=24), linked, unsubstituted + 24 UDPglucose <-> 24 H+ + Palmitoyllipoteichoic acid (n=24), linked, glucose substituted + 24 UDP | cytosol | - | 548485.3.peg.260 and 548485.3.peg.261 | -
Stearoyl-lipoteichoic acsd synthesis n=24 linked glucose substituted | Stearoyllipoteichoic acid (n=24), linked, unsubstituted + 24 UDPglucose <-> 24 H+ + Stearoyllipoteichoic acid (n=24), linked, glucose substituted + 24 UDP | cytosol | - | 548485.3.peg.260 and 548485.3.peg.261 | -
Anteisopentadecanoyl-lipoteichoic acid synthesis n=24 linked glucose substituted | Anteisopentadecanoyllipoteichoic acid (n=24), linked, unsubstituted + 24 UDPglucose <-> Anteisopentadecanoyllipoteichoic acid (n=24), linked, glucose substituted + 24 H+ + 24 UDP | cytosol | - | 548485.3.peg.260 and 548485.3.peg.261 | -
Anteisoheptadecanoyl-lipoteichoic acid synthesis n=24 linked glucose substituted | Anteisoheptadecanoyllipoteichoic acid (n=24), linked, unsubstituted + 24 UDPglucose <-> Anteisoheptadecanoyllipoteichoic acid (n=24), linked, glucose substituted + 24 H+ + 24 UDP | cytosol | - | 548485.3.peg.260 and 548485.3.peg.261 | -
Isotetradecanoyl-lipoteichoic acid synthesis n=24 linked glucose substituted | Isotetradecanoyllipoteichoic acid (n=24), linked, unsubstituted + 24 UDPglucose <-> 24 H+ + Isotetradecanoyllipoteichoic acid (n=24), linked, glucose substituted + 24 UDP | cytosol | - | 548485.3.peg.260 and 548485.3.peg.261 | -
Isopentadecanoyl-lipoteichoic acid synthesis n=24 linked glucose substituted | Isopentadecanoyllipoteichoic acid (n=24), linked, unsubstituted + 24 UDPglucose <-> 24 H+ + Isopentadecanoyllipoteichoic acid (n=24), linked, glucose substituted + 24 UDP | cytosol | - | 548485.3.peg.260 and 548485.3.peg.261 | -
Isohexadecanoyl-lipoteichoic acid synthesis n=24 linked glucose substituted | Isohexadecanoyllipoteichoic acid (n=24), linked, unsubstituted + 24 UDPglucose <-> 24 H+ + Isohexadecanoyllipoteichoic acid (n=24), linked, glucose substituted + 24 UDP | cytosol | - | 548485.3.peg.260 and 548485.3.peg.261 | -
Isoheptadecanoyl-lipoteichoic acid synthesis n=24 linked glucose substituted | Isoheptadecanoyllipoteichoic acid (n=24), linked, unsubstituted + 24 UDPglucose <-> 24 H+ + Isoheptadecanoyllipoteichoic acid (n=24), linked, glucose substituted + 24 UDP | cytosol | - | 548485.3.peg.260 and 548485.3.peg.261 | -
Myristoyl-lipoteichoic acid synthesis n=24 unlinked D-alanine substituted | 24 D-alanine + 24 ATP + Myristoyllipoteichoic acid (n=24), linked, unsubstituted -> 24 AMP + 24 H2O + Myristoyllipoteichoic acid (n=24), linked, D-alanine substituted + 24 Diphosphate | cytosol | - | 548485.3.peg.1822 | -
Palmitoyl-lipoteichoic acid synthesis n=24 unlinked D-alanine substituted | 24 D-alanine + 24 ATP + Palmitoyllipoteichoic acid (n=24), linked, unsubstituted -> 24 AMP + 24 H2O + Palmitoyllipoteichoic acid (n=24), linked, D-alanine substituted + 24 Diphosphate | cytosol | - | 548485.3.peg.1822 | -
Stearoyl-lipoteichoic acid synthesis n=24 unlinked D-alanine substituted | 24 D-alanine + 24 ATP + Stearoyllipoteichoic acid (n=24), linked, unsubstituted -> 24 AMP + 24 H2O + 24 Diphosphate + Stearoyllipoteichoic acid (n=24), linked, D-alanine substituted | cytosol | - | 548485.3.peg.1822 | -
Anteisopentadecanoyl-lipoteichoic acid synthesis n=24 unlinked D-alanine substituted | Anteisopentadecanoyllipoteichoic acid (n=24), linked, unsubstituted + 24 D-alanine + 24 ATP -> Anteisopentadecanoyllipoteichoic acid (n=24), linked, D-alanine substituted + 24 AMP + 24 H2O + 24 Diphosphate | cytosol | - | 548485.3.peg.1822 | -
Anteisoheptadecanoyl-lipoteichoic acid synthesis n=24 unlinked D-alanine substituted | Anteisoheptadecanoyllipoteichoic acid (n=24), linked, unsubstituted + 24 D-alanine + 24 ATP -> Anteisoheptadecanoyllipoteichoic acid (n=24), linked, D-alanine substituted + 24 AMP + 24 H2O + 24 Diphosphate | cytosol | - | 548485.3.peg.1822 | -
Isotetradecanoyl-lipoteichoic acid synthesis n=24 unlinked D-alanine substituted | 24 D-alanine + 24 ATP + Isotetradecanoyllipoteichoic acid (n=24), linked, unsubstituted -> 24 AMP + 24 H2O + Isotetradecanoyllipoteichoic acid (n=24), linked, D-alanine substituted + 24 Diphosphate | cytosol | - | 548485.3.peg.1822 | -
Isopentadecanoyl-lipoteichoic acid synthesis n=24 unlinked D-alanine substituted | 24 D-alanine + 24 ATP + Isopentadecanoyllipoteichoic acid (n=24), linked, unsubstituted -> 24 AMP + 24 H2O + Isopentadecanoyllipoteichoic acid (n=24), linked, D-alanine substituted + 24 Diphosphate | cytosol | - | 548485.3.peg.1822 | -
Isohexadecanoyl-lipoteichoic acid synthesis n=24 unlinked D-alanine substituted | 24 D-alanine + 24 ATP + Isohexadecanoyllipoteichoic acid (n=24), linked, unsubstituted -> 24 AMP + 24 H2O + Isohexadecanoyllipoteichoic acid (n=24), linked, D-alanine substituted + 24 Diphosphate | cytosol | - | 548485.3.peg.1822 | -
Isoheptadecanoyl-lipoteichoic acid synthesis n=24 unlinked D-alanine substituted | 24 D-alanine + 24 ATP + Isoheptadecanoyllipoteichoic acid (n=24), linked, unsubstituted -> 24 AMP + 24 H2O + Isoheptadecanoyllipoteichoic acid (n=24), linked, D-alanine substituted + 24 Diphosphate | cytosol | - | 548485.3.peg.1822 | -
UDP-N-acetylenolpyruvoylglucosamine reductase | H+ + NADPH + UDP-N-acetyl-3-O-(1-carboxyvinyl)-D-glucosamine -> NADP+ + UDP-N-acetylmuramate | cytosol | 1.3.1.98 | 548485.3.peg.581 | -
UDP-N-acetylmuramoyl-L-alanine synthetase | L-alanine + ATP + UDP-N-acetylmuramate -> ADP + H+ + phosphate + UDP-N-acetylmuramoyl-L-alanine | cytosol | 6.3.2.8 | 548485.3.peg.1435 | -
UDP-N-acetylmuramoyl-L-alanyl-D-glutamate synthetase | ATP + D-Glutamate + UDP-N-acetylmuramoyl-L-alanine -> ADP + H+ + phosphate + UDP-N-acetylmuramoyl-L-alanyl-D-glutamate | cytosol | 6.3.2.9 | 548485.3.peg.983 | -
UDP-N-acetylmuramoyl-L-alanyl-D-glutamyl-meso-2,6-diaminopimelate synthetase | meso-2,6-Diaminoheptanedioate + ATP + UDP-N-acetylmuramoyl-L-alanyl-D-glutamate -> ADP + H+ + phosphate + UDP-N-acetylmuramoyl-L-alanyl-D-gamma-glutamyl-meso-2,6-diaminopimelate | cytosol | 6.3.2.13 | - | -
UDP-N-acetylmuramoyl-L-alanyl-D-glutamyl-meso-2,6-diaminopimeloyl-D-alanyl-D-alanine synthetase | D-Alanyl-D-alanine + ATP + UDP-N-acetylmuramoyl-L-alanyl-D-gamma-glutamyl-meso-2,6-diaminopimelate -> ADP + H+ + phosphate + UDP-N-acetylmuramoyl-L-alanyl-D-glutamyl-meso-2,6-diaminopimeloyl-D-alanyl-D-alanine | cytosol | 6.3.2.10 | 548485.3.peg.1427 | -
phospho-N-acetylmuramoyl-pentapeptide-transferase (meso-2,6-diaminopimelate) | Undecaprenyl phosphate + UDP-N-acetylmuramoyl-L-alanyl-D-glutamyl-meso-2,6-diaminopimeloyl-D-alanyl-D-alanine -> Undecaprenyl-diphospho-N-acetylmuramoyl-L-alanyl-D-glutamyl-meso-2,6-diaminopimeloyl-D-alanyl-D-alanine + UMP | cytosol | 2.7.8.13 | 548485.3.peg.982 | -
UDP-N-acetylglucosamine-N-acetylmuramyl-(pentapeptide)pyrophosphoryl-undecaprenol N-acetylglucosamine transferase | UDP-N-acetyl-alpha-D-glucosamine(2-) + Undecaprenyl-diphospho-N-acetylmuramoyl-L-alanyl-D-glutamyl-meso-2,6-diaminopimeloyl-D-alanyl-D-alanine -> H+ + Undecaprenyl-diphospho-N-acetylmuramoyl-(N-acetylglucosamine)-L-ala-D-glu-meso-2,6-diaminopimeloyl-D-ala-D-ala + UDP | cytosol | 2.4.1.227 | 548485.3.peg.984 | -
glutamine synthetase (uaagmda) | ATP + Ammonium + Undecaprenyl-diphospho-N-acetylmuramoyl-(N-acetylglucosamine)-L-ala-D-glu-meso-2,6-diaminopimeloyl-D-ala-D-ala -> ADP + H+ + phosphate + Undecaprenyl-diphospho-N-acetylmuramoyl-(N-acetylglucosamine)-L-alanyl-D-glutaminyl-meso-2,6-diaminopimeloyl-D-alanyl-D-alanine | cytosol | 6.3.1.2 | 548485.3.peg.1484 | -
Peptidoglycan subunit synthesis | Peptidoglycan polymer (n-1 subunits) + H+ + Undecaprenyl-diphospho-N-acetylmuramoyl-(N-acetylglucosamine)-L-ala-D-glu-meso-2,6-diaminopimeloyl-D-ala-D-ala -> Peptidoglycan polymer (n subunits) + CO2 + Undecaprenyl diphosphate | cytosol | - | 548485.3.peg.1263 or 548485.3.peg.1598 | -
undecaprenyl-diphosphatase | H2O + Undecaprenyl diphosphate -> H+ + phosphate + Undecaprenyl phosphate | cytosol | - | - | -
phospho-N-acetylmuramoyl-pentapeptide-transferase (gamma-glutamate) | UDP-N-acetylmuramoyl-L-alanyl-gamma-D-glutamyl-L-lysyl-D-alanyl-D-alanine + Undecaprenyl phosphate -> Undecaprenyl-diphospho-N-acetylmuramoyl-L-alanyl-gamma-D-glutamyl-L-lysyl-D-alanyl-D-alanine + UMP | cytosol | 2.7.8.13 | 548485.3.peg.982 | -
UDP-N-acetylglucosamine-N-acetylmuramyl-(pentapeptide)pyrophosphoryl-undecaprenol N-acetylglucosamine transferase | Undecaprenyl-diphospho-N-acetylmuramoyl-L-alanyl-gamma-D-glutamyl-L-lysyl-D-alanyl-D-alanine + UDP-N-acetyl-alpha-D-glucosamine(2-) -> H+ + Undecaprenyl-diphospho-N-acetylmuramoyl-(N-acetylglucosamine)-L-alanyl-gamma-D-glutamyl-L-lysyl-D-alanyl-D-alanine + UDP | cytosol | 2.4.1.227 | 548485.3.peg.984 | -
glutamine synthetase (uaaGgla) | ATP + Ammonium + Undecaprenyl-diphospho-N-acetylmuramoyl-(N-acetylglucosamine)-L-alanyl-gamma-D-glutamyl-L-lysyl-D-alanyl-D-alanine -> ADP + H+ + phosphate + Undecaprenyl-diphospho-N-acetylmuramoyl-(N-acetylglucosamine)-L-alanyl-D-isoglutaminyl-L-lysyl-D-alanyl-D-alanine | cytosol | 6.3.1.2, 6.3.5.- | 548485.3.peg.1484 | -
Undecaprenyl diphosphate synthase | Farnesyl diphosphate + 8 Isopentenyl diphosphate -> 8 Diphosphate + Undecaprenyl diphosphate | cytosol | 2.5.1, 2.5.1.31, 2.5.1. | - | -
URFGTT | 2-Octaprenyl-6-methoxy-1,4-benzoquinone + S-Adenosyl-L-methionine -> 2-Octaprenyl-3-methyl-6-methoxy-1,4-benzoquinone + S-Adenosyl-L-homocysteine + H+ | cytosol | 2.1.1.163, 2.1.1.201 | 548485.3.peg.919 | -

Genes: 548485.3.peg.1822, 548485.3.peg.1823, 548485.3.peg.1824, 548485.3.peg.1825, 548485.3.peg.1407, 548485.3.peg.1484, 548485.3.peg.1170, 548485.3.peg.1527, 548485.3.peg.982, 548485.3.peg.1263, 548485.3.peg.1598, 548485.3.peg.1655, 548485.3.peg.587, 548485.3.peg.260, 548485.3.peg.261, 548485.3.peg.984, 548485.3.peg.983, 548485.3.peg.1435, 548485.3.peg.581, 548485.3.peg.1427, 548485.3.peg.919

Subsystem: Cell wall biosynthesis